D-Glutamine and D-glutamate metabolism in Methanococcus maripaludis X1
Subsystem of KBase model GCF_000220645.1, a genome-scale metabolic model of Methanococcus maripaludis X1. It holds 3 reactions.
The model file names no subsystems; reactions are grouped by the subsystem or pathway that their identifiers have in BiGG, VMH, KEGG or MetaCyc, so a group may be only a fragment of its pathway.

1. UDP-N-acetylmuramate:L-alanine ligase (ADP-forming), EC 6.3.2.8
   ATP + L-Alanine + UDP-MurNAc => ADP + Phosphate + H+ + UDP-N-acetylmuramoyl-L-alanine  (cytosol)

2. UDP-N-acetylmuramoyl-L-alanine:D-glutamate ligase(ADP-forming), EC 6.3.2.9
   ATP + D-Glutamate + UDP-N-acetylmuramoyl-L-alanine => ADP + Phosphate + H+ + UDP-N-acetylmuramoyl-L-alanyl-D-glutamate  (cytosol)

3. glutamate racemase, EC 5.1.1.3
   L-Glutamate => D-Glutamate  (cytosol)